Pathway: Folate transport and metabolism - Ruegeria sp. TM1040
KEGG pathway sit04981
Organism: Ruegeria sp. TM1040 (Prokaryotes > Bacteria > Alphaproteobacteria > Ruegeria)
Derived from the reference map by orthology, which does not show that the pathway is active here.
Class: Organismal Systems > Digestive system

[Genes]
* TM1040_1903: 5-formyltetrahydrofolate cyclo-ligase [K01934; EC 6.3.3.2]
* TM1040_1728: dihydrofolate reductase [K00287; EC 1.5.1.3]
* TM1040_1579: serine hydroxymethyltransferase [K00600; EC 2.1.2.1]
* TM1040_1729: thymidylate synthase [K00560; EC 2.1.1.45]
* TM1040_1186: pterin-binding enzyme domain protein [K00548; EC 2.1.1.13]
* TM1040_1468: homocysteine S-methyltransferase [K00548; EC 2.1.1.13]
* TM1040_3617: methionine synthase (B12-dependent) [K00548; EC 2.1.1.13]
* TM1040_3618: methionine synthase (B12-dependent) [K00548; EC 2.1.1.13]
